Naphthalene degradation in Staphylococcus aureus subsp aureus 21200
Subsystem of AGORA2 Staphylococcus aureus subsp aureus 21200, a genome-scale metabolic model of Staphylococcus aureus subsp aureus 21200, version 2.01. It holds 3 reactions and 1 gene.

1. salicylate,NADH:oxygen oxidoreductase (HSNOOX), EC 1.14.13.1
   4-Hydroxymethylsalicylate + 2 H+ + NADH + O2 -> 4-Hydroxymethylcatechol + CO2 + H2O + NAD+  (cytosol)
   Genes: SA21200_RS10155

2. salicylate,NADH:oxygen oxidoreductase (MCREAOOX), EC 1.14.13.1
   2 H+ + m-Cresotic acid + NADH + O2 -> 4-Methylcatechol + CO2 + H2O + NAD+  (cytosol)
   Genes: SA21200_RS10155

3. salicylate,NADH:oxygen oxidoreductase (SNOOX), EC 1.14.13.1
   3-Methylsalicylate + 2 H+ + NADH + O2 -> 3-Methylcatechol + CO2 + H2O + NAD+  (cytosol)
   Genes: SA21200_RS10155